# Metabolic pathways - Gordonia sp. 135 (part 4 of 9)
KEGG pathway god01100
Organism: Gordonia sp. 135 (Prokaryotes > Bacteria > Actinomycetota > Gordonia)
Projected from a reference pathway through KEGG orthologs, so not all of it need apply to this organism.
Only part of this genome's gene assignments is listed here.

Glycogen biosynthesis, glucose-1P => glycogen/starch (module M00854, complete in this genome):
3. From the substrate of step 1: D-Glucose 1-phosphate <=> ADP-glucose. ATP + D-Glucose 1-phosphate <=> Diphosphate + ADP-glucose (R00948, EC 2.7.7.27). Catalysed by glucose-1-phosphate adenylyltransferase: GKZ92_11620, glgC (GKZ92_16085).
4. ADP-glucose <=> Amylose. Reaction R02421.
5. Amylose <=> Starch (R02110, EC 2.4.1.18). Catalysed by 1,4-alpha-glucan branching enzyme: glgB (GKZ92_09140); 1,4-alpha-glucan branching enzyme: GKZ92_15895.

Lipoic acid biosynthesis, plants and bacteria, octanoyl-ACP => dihydrolipoyl-E2/H (module M00881, complete in this genome):
1. Octanoyl-[acp] <=> [Lipoyl-carrier protein E2]-N6-octanoyl-L-lysine. Octanoyl-[acp] + Lipoyl-carrier protein E2 <=> [Lipoyl-carrier protein E2]-N6-octanoyl-L-lysine + Acyl-carrier protein (R12427, EC 2.3.1.181). Catalysed by lipoyl(octanoyl) transferase: lipB (GKZ92_14780).
2. [Lipoyl-carrier protein E2]-N6-octanoyl-L-lysine <=> Enzyme N6-(dihydrolipoyl)lysine. [Lipoyl-carrier protein E2]-N6-octanoyl-L-lysine + [Fe-S] cluster scaffold protein carrying a [4Fe-4S]2+ cluster + 2 S-Adenosyl-L-methionine + 2 Reduced [2Fe-2S] ferredoxin + 8 H+ <=> Enzyme N6-(dihydrolipoyl)lysine + [Fe-S] cluster scaffold protein + 2 Hydrogen sulfide + 4 Fe2+ + 2 L-Methionine + 2 5'-Deoxyadenosine + 2 Oxidized [2Fe-2S] ferredoxin (R12423, EC 2.8.1.8). Catalysed by lipoyl synthase: lipA (GKZ92_14785).
3. From the substrate of step 1: Octanoyl-[acp] <=> [Glycine cleavage system H]-N6-octanoyl-L-lysine. Octanoyl-[acp] + Glycine cleavage system H <=> [Glycine cleavage system H]-N6-octanoyl-L-lysine + Acyl-carrier protein (R12428, EC 2.3.1.181). Catalysed by lipoyl(octanoyl) transferase: lipB.
4. [Glycine cleavage system H]-N6-octanoyl-L-lysine <=> Dihydrolipoylprotein. [Glycine cleavage system H]-N6-octanoyl-L-lysine + [Fe-S] cluster scaffold protein carrying a [4Fe-4S]2+ cluster + 2 S-Adenosyl-L-methionine + 2 Reduced [2Fe-2S] ferredoxin + 8 H+ <=> Dihydrolipoylprotein + [Fe-S] cluster scaffold protein + 2 Hydrogen sulfide + 4 Fe2+ + 2 L-Methionine + 2 5'-Deoxyadenosine + 2 Oxidized [2Fe-2S] ferredoxin (R12424, EC 2.8.1.8). Catalysed by lipoyl synthase: lipA.

Proline metabolism (module M00972, complete in this genome):
1. L-Ornithine <=> L-Glutamate 5-semialdehyde. L-Ornithine + 2-Oxoglutarate <=> L-Glutamate 5-semialdehyde + L-Glutamate (R00667, EC 2.6.1.13). Catalysed by ornithine--oxo-acid transaminase: rocD (GKZ92_07695).
2. L-Glutamate 5-semialdehyde <=> (S)-1-Pyrroline-5-carboxylate. L-Glutamate 5-semialdehyde <=> (S)-1-Pyrroline-5-carboxylate + H2O (R03314). Non-enzymatic.
3. (S)-1-Pyrroline-5-carboxylate <=> L-Proline. L-Proline + NAD+ <=> (S)-1-Pyrroline-5-carboxylate + NADH + H+ (R01248, EC 1.5.1.2). Catalysed by pyrroline-5-carboxylate reductase: proC (GKZ92_04390). Alternatively: L-Proline + NADP+ <=> (S)-1-Pyrroline-5-carboxylate + NADPH + H+ (R01251, EC 1.5.1.2). Catalysed by pyrroline-5-carboxylate reductase: proC.
4. L-Proline <=> (S)-1-Pyrroline-5-carboxylate. L-Proline + Quinone <=> (S)-1-Pyrroline-5-carboxylate + Hydroquinone (R01253, EC 1.5.5.2). Catalysed by proline dehydrogenase: GKZ92_06220.

Guanine ribonucleotide degradation, GMP => Urate (module M00959, complete in this genome):
1. GMP <=> Guanosine. GMP + H2O <=> Guanosine + Orthophosphate (R01227, EC 3.1.3.5). Catalysed by 5'-nucleotidase: GKZ92_08530.
2. Guanosine <=> Guanine. Guanosine + Orthophosphate <=> Guanine + alpha-D-Ribose 1-phosphate (R02147, EC 2.4.2.1). Catalysed by purine-nucleoside phosphorylase: GKZ92_08345; purine-nucleoside/S-methyl-5'-thioadenosine phosphorylase / adenosine deaminase: pgeF; purine/pyrimidine-nucleoside phosphorylase: GKZ92_12220.
3. Guanine <=> Xanthine. Guanine + H2O <=> Xanthine + Ammonia (R01676, EC 3.5.4.3). Catalysed by guanine deaminase: GKZ92_09550.
4. Xanthine <=> Urate. Reaction R02103 (GKZ92_08510, GKZ92_08515, GKZ92_08455, GKZ92_08520), as in step 7 of module M00958.

Thiamine salvage pathway, HMP/HET => TMP (module M00899, complete in this genome):
1. 5-(2-Hydroxyethyl)-4-methylthiazole <=> 4-Methyl-5-(2-phosphooxyethyl)thiazole. ATP + 5-(2-Hydroxyethyl)-4-methylthiazole <=> ADP + 4-Methyl-5-(2-phosphooxyethyl)thiazole (R04448, EC 2.7.1.50). Catalysed by hydroxyethylthiazole kinase: GKZ92_20555.
2. New starting compound: 4-Amino-5-hydroxymethyl-2-methylpyrimidine <=> 4-Amino-2-methyl-5-(phosphooxymethyl)pyrimidine. ATP + 4-Amino-5-hydroxymethyl-2-methylpyrimidine <=> ADP + 4-Amino-2-methyl-5-(phosphooxymethyl)pyrimidine (R03471, EC 2.7.1.49). Catalysed by hydroxymethylpyrimidine/phosphomethylpyrimidine kinase: thiD (GKZ92_02715).
3. 4-Amino-2-methyl-5-(phosphooxymethyl)pyrimidine <=> 4-Amino-5-hydroxymethyl-2-methylpyrimidine diphosphate. ATP + 4-Amino-2-methyl-5-(phosphooxymethyl)pyrimidine <=> ADP + 4-Amino-5-hydroxymethyl-2-methylpyrimidine diphosphate (R04509, EC 2.7.4.7). Catalysed by hydroxymethylpyrimidine/phosphomethylpyrimidine kinase: thiD.
4. 4-Amino-5-hydroxymethyl-2-methylpyrimidine diphosphate + 4-Methyl-5-(2-phosphooxyethyl)thiazole <=> Thiamin monophosphate. 4-Amino-5-hydroxymethyl-2-methylpyrimidine diphosphate + 4-Methyl-5-(2-phosphooxyethyl)thiazole <=> Diphosphate + Thiamin monophosphate (R03223, EC 2.5.1.3). Catalysed by thiamine-phosphate pyrophosphorylase: GKZ92_20850.

Mycolic acid biosynthesis, meromycolic acid + alpha-carboxyacyl-CoA + trehalose => TMM => TDM/mAGP/GMM (module M00887, complete in this genome):
1. Very-long-chain acyl-CoA <=> Very-long-chain alpha-carboxyacyl-CoA. ATP + Very-long-chain acyl-CoA + HCO3- <=> ADP + Orthophosphate + Very-long-chain alpha-carboxyacyl-CoA (R13256, EC 6.4.1.-). Catalysed by acetyl-CoA/propionyl-CoA/long-chain acyl-CoA carboxylase, biotin carboxylase, biotin carboxyl carrier protein: GKZ92_08580; propionyl-CoA/long-chain acyl-CoA carboxylase carboxyl transferase subunit: GKZ92_08620; acyl-CoA carboxylase epsilon subunit: GKZ92_08615.
2. New starting compound: Meromycolic acid <=> Meromycoloyl-[acp Pks13]. Reaction R13274.
3. Meromycoloyl-[acp Pks13] + Very-long-chain alpha-carboxyacyl-CoA + alpha,alpha-Trehalose <=> Trehalose mycolic-beta-ketoester. Reaction R13275.
4. Trehalose mycolic-beta-ketoester <=> Trehalose monomycolate. Reaction R13276.
5. Trehalose monomycolate <=> Trehalose dimycolate. 2 Trehalose monomycolate <=> alpha,alpha-Trehalose + Trehalose dimycolate (R13277, EC 2.3.1.122). Catalysed by diacylglycerol O-acyltransferase / trehalose O-mycolyltransferase / mycolyltransferase Ag85: GKZ92_01260, GKZ92_01265, GKZ92_01525, GKZ92_01555, GKZ92_03150, GKZ92_03425, GKZ92_03775, GKZ92_04240, GKZ92_07535, GKZ92_17850, GKZ92_19490, GKZ92_21690.
6. From the product of step 4: Trehalose monomycolate <=> mAGP. Trehalose monomycolate + AGP <=> alpha,alpha-Trehalose + mAGP (R13278, EC 2.3.1.-). Catalysed by diacylglycerol O-acyltransferase / trehalose O-mycolyltransferase / mycolyltransferase Ag85: GKZ92_01260, GKZ92_01265, GKZ92_01525, GKZ92_01555, GKZ92_03150, GKZ92_03425, GKZ92_03775, GKZ92_04240, GKZ92_07535, GKZ92_17850, GKZ92_19490, GKZ92_21690.
7. From the product of step 4: Trehalose monomycolate + D-Glucose <=> Glucose monomycolate. Trehalose monomycolate + D-Glucose <=> alpha,alpha-Trehalose + Glucose monomycolate (R13280, EC 2.3.1.-). Catalysed by diacylglycerol O-acyltransferase / trehalose O-mycolyltransferase / mycolyltransferase Ag85: GKZ92_01260, GKZ92_01265, GKZ92_01525, GKZ92_01555, GKZ92_03150, GKZ92_03425, GKZ92_03775, GKZ92_04240, GKZ92_07535, GKZ92_17850, GKZ92_19490, GKZ92_21690.

Serine biosynthesis, glycerate-3P => serine (module M00020, complete in this genome):
1. 3-Phospho-D-glycerate <=> 3-Phosphonooxypyruvate. 3-Phospho-D-glycerate + NAD+ <=> 3-Phosphonooxypyruvate + NADH + H+ (R01513, EC 1.1.1.95). Catalysed by D-3-phosphoglycerate dehydrogenase / 2-oxoglutarate reductase: GKZ92_15730.
2. 3-Phosphonooxypyruvate <=> O-Phospho-L-serine. O-Phospho-L-serine + 2-Oxoglutarate <=> 3-Phosphonooxypyruvate + L-Glutamate (R04173, EC 2.6.1.52). Catalysed by phosphoserine aminotransferase: GKZ92_06015.
3. O-Phospho-L-serine <=> L-Serine. O-Phospho-L-serine + H2O <=> L-Serine + Orthophosphate (R00582, EC 3.1.3.3). Catalysed by phosphoserine phosphatase: serB (GKZ92_15970).

C10-C20 isoprenoid biosynthesis, bacteria (module M00364, complete in this genome):
1. Dimethylallyl diphosphate + Isopentenyl diphosphate <=> Geranyl diphosphate. Dimethylallyl diphosphate + Isopentenyl diphosphate <=> Diphosphate + Geranyl diphosphate (R01658, EC 2.5.1.1). Catalysed by geranylgeranyl diphosphate synthase, type I: GKZ92_14560, GKZ92_21430.
2. Geranyl diphosphate + Isopentenyl diphosphate <=> trans,trans-Farnesyl diphosphate. Geranyl diphosphate + Isopentenyl diphosphate <=> Diphosphate + trans,trans-Farnesyl diphosphate (R02003, EC 2.5.1.10). Catalysed by geranylgeranyl diphosphate synthase, type I: GKZ92_14560, GKZ92_21430.
3. trans,trans-Farnesyl diphosphate + Isopentenyl diphosphate <=> Geranylgeranyl diphosphate. trans,trans-Farnesyl diphosphate + Isopentenyl diphosphate <=> Diphosphate + Geranylgeranyl diphosphate (R02061, EC 2.5.1.29). Catalysed by geranylgeranyl diphosphate synthase, type I: GKZ92_14560, GKZ92_21430.

Proline biosynthesis, glutamate => proline (module M00015, complete in this genome):
1. L-Glutamate <=> L-Glutamyl 5-phosphate. ATP + L-Glutamate <=> ADP + L-Glutamyl 5-phosphate (R00239, EC 2.7.2.11). Catalysed by glutamate 5-kinase: GKZ92_13840.
2. L-Glutamyl 5-phosphate <=> L-Glutamate 5-semialdehyde. L-Glutamate 5-semialdehyde + Orthophosphate + NADP+ <=> L-Glutamyl 5-phosphate + NADPH + H+ (R03313, EC 1.2.1.41). Catalysed by glutamate-5-semialdehyde dehydrogenase: GKZ92_15555.
3. L-Glutamate 5-semialdehyde <=> (S)-1-Pyrroline-5-carboxylate. L-Glutamate 5-semialdehyde <=> (S)-1-Pyrroline-5-carboxylate + H2O (R03314). Non-enzymatic.
4. (S)-1-Pyrroline-5-carboxylate <=> L-Proline. Reaction R01251 (proC), as in step 3 of module M00972.

Acylglycerol degradation (module M00098, complete in this genome):
1. Triacylglycerol <=> 1,2-Diacyl-sn-glycerol. Triacylglycerol + H2O <=> 1,2-Diacyl-sn-glycerol + Fatty acid (R02250, EC 3.1.1.3). Catalysed by triacylglycerol lipase: GKZ92_02515, GKZ92_06915.
2. 1,2-Diacyl-sn-glycerol <=> 1-Acylglycerol. 1,2-Diacyl-sn-glycerol + H2O <=> 1-Acylglycerol + Fatty acid (R02687, EC 3.1.1.3). Catalysed by triacylglycerol lipase: GKZ92_02515, GKZ92_06915.
3. 1-Acylglycerol <=> Glycerol. 1-Acylglycerol + H2O <=> Glycerol + Fatty acid (R01351, EC 3.1.1.23). Catalysed by acylglycerol lipase: GKZ92_07525.

Propanoyl-CoA metabolism, propanoyl-CoA => succinyl-CoA (module M00741, complete in this genome):
1. Propanoyl-CoA <=> (S)-Methylmalonyl-CoA. ATP + Propanoyl-CoA + HCO3- <=> ADP + Orthophosphate + (S)-Methylmalonyl-CoA (R01859, EC 6.4.1.3). Catalysed by acetyl-CoA/propionyl-CoA/long-chain acyl-CoA carboxylase, biotin carboxylase, biotin carboxyl carrier protein: GKZ92_08580; acetyl-CoA/propionyl-CoA carboxylase carboxyl transferase subunit: GKZ92_14980; propionyl-CoA/long-chain acyl-CoA carboxylase carboxyl transferase subunit: GKZ92_08620; acyl-CoA carboxylase epsilon subunit: GKZ92_08615.
2. (S)-Methylmalonyl-CoA <=> (R)-Methylmalonyl-CoA. (R)-Methylmalonyl-CoA <=> (S)-Methylmalonyl-CoA (R02765, EC 5.1.99.1). Catalysed by methylmalonyl-CoA/ethylmalonyl-CoA epimerase: mce (GKZ92_09110).
3. (R)-Methylmalonyl-CoA <=> Succinyl-CoA (R00833, EC 5.4.99.2). Catalysed by methylmalonyl-CoA mutase: scpA (GKZ92_11975), GKZ92_11980.

Phosphatidylethanolamine (PE) biosynthesis, PA => PS => PE (module M00093, complete in this genome):
1. Phosphatidate <=> CDP-diacylglycerol. CTP + Phosphatidate <=> Diphosphate + CDP-diacylglycerol (R01799, EC 2.7.7.41). Catalysed by phosphatidate cytidylyltransferase: GKZ92_13580.
2. CDP-diacylglycerol <=> Phosphatidylserine. CDP-diacylglycerol + L-Serine <=> CMP + Phosphatidylserine (R01800, EC 2.7.8.8). Catalysed by CDP-diacylglycerol---serine O-phosphatidyltransferase: GKZ92_02945.
3. Phosphatidylserine <=> Phosphatidylethanolamine. Phosphatidylserine <=> Phosphatidylethanolamine + CO2 (R02055, EC 4.1.1.65). Catalysed by phosphatidylserine decarboxylase: GKZ92_02950.

Arginine biosynthesis, ornithine => arginine (module M00844, complete in this genome):
1. Carbamoyl phosphate + L-Ornithine <=> L-Citrulline. Carbamoyl phosphate + L-Ornithine <=> Orthophosphate + L-Citrulline (R01398, EC 2.1.3.3). Catalysed by ornithine carbamoyltransferase: argF (GKZ92_10005).
2. L-Citrulline + L-Aspartate <=> N-(L-Arginino)succinate. ATP + L-Citrulline + L-Aspartate <=> AMP + Diphosphate + N-(L-Arginino)succinate (R01954, EC 6.3.4.5). Catalysed by argininosuccinate synthase: GKZ92_10015.
3. N-(L-Arginino)succinate <=> L-Arginine + Fumarate. N-(L-Arginino)succinate <=> Fumarate + L-Arginine (R01086, EC 4.3.2.1). Catalysed by argininosuccinate lyase: argH (GKZ92_10020).

GDP-Man biosynthesis, Fru-6P => GDP-Man (module M01000, complete in this genome):
1. D-Fructose 6-phosphate <=> D-Mannose 6-phosphate. D-Mannose 6-phosphate <=> D-Fructose 6-phosphate (R00772, EC 5.3.1.8). Catalysed by mannose-6-phosphate isomerase: manA (GKZ92_16045).
2. D-Mannose 6-phosphate <=> D-Mannose 1-phosphate (R01818, EC 5.4.2.8). Catalysed by phosphomannomutase: GKZ92_11615.
3. D-Mannose 1-phosphate <=> GDP-mannose. GTP + D-Mannose 1-phosphate <=> Diphosphate + GDP-mannose (R00885, EC 2.7.7.13). Catalysed by mannose-1-phosphate guanylyltransferase: GKZ92_08695.

Cysteine biosynthesis, serine => cysteine (module M00021, complete in this genome):
1. L-Serine <=> O-Acetyl-L-serine. L-Serine + Acetyl-CoA <=> O-Acetyl-L-serine + CoA (R00586, EC 2.3.1.30). Catalysed by serine O-acetyltransferase: GKZ92_05395.
2. O-Acetyl-L-serine + Hydrogen sulfide <=> L-Cysteine. O-Acetyl-L-serine + Hydrogen sulfide <=> L-Cysteine + Acetate (R00897, EC 2.5.1.47). Catalysed by cysteine synthase: GKZ92_04620.

Phosphate acetyltransferase-acetate kinase pathway, acetyl-CoA => acetate (module M00579, complete in this genome):
1. Acetyl-CoA <=> Acetyl phosphate. Acetyl-CoA + Orthophosphate <=> CoA + Acetyl phosphate (R00230, EC 2.3.1.8). Catalysed by phosphate acetyltransferase: GKZ92_20885.
2. Acetyl phosphate <=> Acetate. ATP + Acetate <=> ADP + Acetyl phosphate (R00315, EC 2.7.2.1). Catalysed by acetate kinase: GKZ92_20880.

GDP-L-Fuc biosynthesis, GDP-Man => GDP-L-Fuc (module M01016, complete in this genome):
1. GDP-mannose <=> GDP-4-dehydro-6-deoxy-D-mannose. GDP-mannose <=> GDP-4-dehydro-6-deoxy-D-mannose + H2O (R00888, EC 4.2.1.47). Catalysed by GDPmannose 4,6-dehydratase: GKZ92_04760, GKZ92_04765, gmd (GKZ92_05380).
2. GDP-4-dehydro-6-deoxy-D-mannose <=> GDP-L-fucose. GDP-L-fucose + NADP+ <=> GDP-4-dehydro-6-deoxy-D-mannose + NADPH + H+ (R05692, EC 1.1.1.271). Catalysed by GDP-L-fucose synthase: GKZ92_05385.

UDP-Galf biosynthesis, UDP-Glc => UDP-Galf (module M01004, complete in this genome):
1. UDP-glucose <=> UDP-alpha-D-galactose (R00291, EC 5.1.3.2). Catalysed by UDP-glucose 4-epimerase: galE (GKZ92_02595), GKZ92_04405.
2. UDP-alpha-D-galactose <=> UDP-alpha-D-galactofuranose (R00505, EC 5.4.99.9). Catalysed by UDP-galactopyranose mutase: glf (GKZ92_01235).

Cobalamin biosynthesis, aerobic, uroporphyrinogen III => precorrin 2 => cobyrinate a,c-diamide (module M00925, partly present):
1. Uroporphyrinogen III <=> Precorrin 2. Reaction R03194 (cobA, GKZ92_04450), as in step 6 of module M00846.
2. Precorrin 2 <=> Precorrin 3A. S-Adenosyl-L-methionine + Precorrin 2 <=> S-Adenosyl-L-homocysteine + Precorrin 3A + H+ (R03948, EC 2.1.1.130). Catalysed by precorrin-2 C20-methyltransferase / precorrin-3B C17-methyltransferase: GKZ92_11700.
3. Precorrin 3A <=> Precorrin 3B. Precorrin 3A + Oxygen + NADH + H+ <=> Precorrin 3B + NAD+ + H2O (R05217, EC 1.14.13.83). Catalysed by precorrin-3B synthase: GKZ92_11690.
4. Precorrin 3B <=> Precorrin 4. S-Adenosyl-L-methionine + Precorrin 3B <=> S-Adenosyl-L-homocysteine + Precorrin 4 (R05180, EC 2.1.1.131). Catalysed by precorrin-2 C20-methyltransferase / precorrin-3B C17-methyltransferase: GKZ92_11700.
5. Precorrin 4 <=> Precorrin 5. S-Adenosyl-L-methionine + Precorrin 4 <=> S-Adenosyl-L-homocysteine + Precorrin 5 (R05181, EC 2.1.1.133). Catalysed by precorrin-4/cobalt-precorrin-4 C11-methyltransferase: cobM (GKZ92_11710).
6. Precorrin 5 <=> Precorrin 6X. Precorrin 6X + Acetate + S-Adenosyl-L-homocysteine <=> Precorrin 5 + S-Adenosyl-L-methionine + H2O (R05219, EC 2.1.1.152). Catalysed by precorrin-6A synthase: GKZ92_06365.
7. Precorrin 6X <=> Precorrin 6Y. Precorrin 6Y + NADP+ <=> Precorrin 6X + NADPH + H+ (R05150, EC 1.3.1.54). Catalysed by precorrin-6A/cobalt-precorrin-6A reductase: GKZ92_11705.
8. Precorrin 6Y <=> Precorrin 8X. 2 S-Adenosyl-L-methionine + Precorrin 6Y <=> 2 S-Adenosyl-L-homocysteine + Precorrin 8X + CO2 (R05149, EC 2.1.1.132). Catalysed by precorrin-6B C5,15-methyltransferase / cobalt-precorrin-6B C5,C15-methyltransferase: GKZ92_11715.
9. Precorrin 8X <=> Hydrogenobyrinate (R05177, EC 5.4.99.61). Catalysed by precorrin-8X/cobalt-precorrin-8 methylmutase: GKZ92_11695.
10. Hydrogenobyrinate <=> Hydrogenobyrinate a,c diamide. Hydrogenobyrinate + 2 L-Glutamine + 2 ATP + 2 H2O <=> Hydrogenobyrinate a,c diamide + 2 Orthophosphate + 2 L-Glutamate + 2 ADP (R05224, EC 6.3.5.9). Catalysed by cobyrinic acid a,c-diamide synthase: GKZ92_13465.
11. Hydrogenobyrinate a,c diamide <=> Cob(II)yrinate a,c diamide. Hydrogenobyrinate a,c diamide + Cobalt ion + ATP + H2O <=> Cob(II)yrinate a,c diamide + Orthophosphate + ADP + H+ (R05227, EC 6.6.1.2). Catalysed by cobaltochelatase CobN: cobN (GKZ92_11685).

Heme biosynthesis, plants and bacteria, glutamate => heme (module M00121, partly present):
1. L-Glutamate <=> L-Glutamyl-tRNA(Glu). tRNA(Glu) + L-Glutamate + ATP <=> L-Glutamyl-tRNA(Glu) + Diphosphate + AMP (R05578, EC 6.1.1.17). Catalysed by glutamyl-tRNA synthetase: GKZ92_01870, GKZ92_15705.
2. L-Glutamyl-tRNA(Glu) <=> (S)-4-Amino-5-oxopentanoate. Reaction R04109 (GKZ92_04440), as in step 1 of module M00926.
3. (S)-4-Amino-5-oxopentanoate <=> 5-Aminolevulinate. Reaction R02272 (hemL), as in step 2 of module M00926.
4. 5-Aminolevulinate <=> Porphobilinogen. Reaction R00036 (hemB), as in step 3 of module M00926.
5. Porphobilinogen <=> Hydroxymethylbilane. Reaction R00084 (hemC), as in step 4 of module M00926.
6. Hydroxymethylbilane <=> Uroporphyrinogen III. Reaction R03165 (GKZ92_17150, GKZ92_04450), as in step 5 of module M00926.
7. Uroporphyrinogen III <=> Coproporphyrinogen III. Reaction R03197 (hemE), as in step 6 of module M00926.
8. Coproporphyrinogen III <=> Protoporphyrinogen IX. Reaction R03220 or R06895.
9. Protoporphyrinogen IX <=> Protoporphyrin. Protoporphyrinogen IX + 3 Oxygen <=> Protoporphyrin + 3 Hydrogen peroxide (R03222, EC 1.3.3.4). Catalysed by protoporphyrinogen/coproporphyrinogen III oxidase: GKZ92_12885. Alternatively: Protoporphyrinogen IX + 3 Quinone <=> Protoporphyrin + 3 Hydroquinone (R09489, EC 1.3.5.3). Catalysed by menaquinone-dependent protoporphyrinogen oxidase: GKZ92_05210.
10. Protoporphyrin <=> Heme. Protoporphyrin + Fe2+ <=> Heme + 2 H+ (R00310, EC 4.98.1.1). Catalysed by protoporphyrin/coproporphyrin ferrochelatase: GKZ92_12025.

Reductive citrate cycle (Arnon-Buchanan cycle) (module M00173, partly present):
1. Acetyl-CoA <=> Pyruvate. Reaction R01196 or R10866.
2. Pyruvate <=> Phosphoenolpyruvate. ATP + Pyruvate + H2O <=> AMP + Phosphoenolpyruvate + Orthophosphate (R00199, EC 2.7.9.2). Catalysed by pyruvate, water dikinase: ppsA (GKZ92_05220).
3. Phosphoenolpyruvate <=> Oxaloacetate. Orthophosphate + Oxaloacetate <=> H2O + Phosphoenolpyruvate + CO2 (R00345, EC 4.1.1.31). Catalysed by phosphoenolpyruvate carboxylase: GKZ92_12225.
  Alternative to steps 2-3: Pyruvate <=> Oxaloacetate. ATP + Pyruvate + HCO3- <=> ADP + Orthophosphate + Oxaloacetate (R00344, EC 6.4.1.1). Catalysed by pyruvate carboxylase: GKZ92_08475.
4. Oxaloacetate <=> (S)-Malate. Reaction R00342 (GKZ92_10370), as in step 10 of module M00009.
5. (S)-Malate <=> Fumarate. Reaction R01082 (GKZ92_07820, GKZ92_07815), as in step 9 of module M00009.
6. Fumarate <=> Succinate. Reaction R02164 (GKZ92_08290, GKZ92_09695, sdhB, GKZ92_09700, sdhC), as in step 8 of module M00009.
7. Succinate <=> Succinyl-CoA. Reaction R00405 (sucD, sucC), as in step 7 of module M00009.
8. Succinyl-CoA <=> 2-Oxoglutarate. Reaction R01197.
9. 2-Oxoglutarate <=> Isocitrate. Reaction R00267 (GKZ92_19540), as in step 3 of module M00009.
10. Isocitrate <=> cis-Aconitate. Reaction R01900 (acnA), as in step 2 of module M00009.
11. cis-Aconitate <=> Citrate. Reaction R01325 (acnA), as in step 2 of module M00009.
12. Citrate <=> (3S)-Citryl-CoA. Reaction R01322.
13. (3S)-Citryl-CoA <=> Oxaloacetate + Acetyl-CoA. Reaction R00354.

Phenylacetate degradation, phenylaxetate => acetyl-CoA/succinyl-CoA (module M00878, partly present):
1. Phenylacetic acid <=> Phenylacetyl-CoA. ATP + Phenylacetic acid + CoA <=> AMP + Diphosphate + Phenylacetyl-CoA (R02539, EC 6.2.1.30). Catalysed by phenylacetate-CoA ligase: paaF (GKZ92_03120).
2. Phenylacetyl-CoA <=> 2-(1,2-Epoxy-1,2-dihydrophenyl)acetyl-CoA. Phenylacetyl-CoA + Oxygen + NADPH + H+ <=> 2-(1,2-Epoxy-1,2-dihydrophenyl)acetyl-CoA + H2O + NADP+ (R09838, EC 1.14.13.149). Catalysed by ring-1,2-phenylacetyl-CoA epoxidase subunit PaaA: paaA (GKZ92_03095); ring-1,2-phenylacetyl-CoA epoxidase subunit PaaC: paaC (GKZ92_03105); ring-1,2-phenylacetyl-CoA epoxidase subunit PaaD: paaJ (GKZ92_03110); ring-1,2-phenylacetyl-CoA epoxidase subunit PaaE: paaK (GKZ92_03115).
3. 2-(1,2-Epoxy-1,2-dihydrophenyl)acetyl-CoA <=> 2-Oxepin-2(3H)-ylideneacetyl-CoA (R09837, EC 5.3.3.18). Catalysed by 2-(1,2-epoxy-1,2-dihydrophenyl)acetyl-CoA isomerase: GKZ92_03090, GKZ92_15610.
4. 2-Oxepin-2(3H)-ylideneacetyl-CoA <=> 3-Oxo-5,6-dehydrosuberyl-CoA semialdehyde. 2-Oxepin-2(3H)-ylideneacetyl-CoA + H2O <=> 3-Oxo-5,6-dehydrosuberyl-CoA semialdehyde (R09836, EC 3.3.2.12). Catalysed by oxepin-CoA hydrolase / 3-oxo-5,6-dehydrosuberyl-CoA semialdehyde dehydrogenase: paaZ (GKZ92_03070).
5. 3-Oxo-5,6-dehydrosuberyl-CoA semialdehyde <=> 3-Oxo-5,6-dehydrosuberyl-CoA. 3-Oxo-5,6-dehydrosuberyl-CoA semialdehyde + NADP+ + H2O <=> 3-Oxo-5,6-dehydrosuberyl-CoA + NADPH + H+ (R09820, EC 1.2.1.91). Catalysed by oxepin-CoA hydrolase / 3-oxo-5,6-dehydrosuberyl-CoA semialdehyde dehydrogenase: paaZ.
6. 3-Oxo-5,6-dehydrosuberyl-CoA <=> 5-Carboxy-2-pentenoyl-CoA. 3-Oxo-5,6-dehydrosuberyl-CoA + CoA <=> 5-Carboxy-2-pentenoyl-CoA + Acetyl-CoA (R09839, EC 2.3.1.223). Catalysed by 2-(1,2-epoxy-1,2-dihydrophenyl)acetyl-CoA isomerase: GKZ92_03090, GKZ92_15610.
7. 5-Carboxy-2-pentenoyl-CoA <=> (3S)-3-Hydroxyadipyl-CoA. 5-Carboxy-2-pentenoyl-CoA + H2O <=> (3S)-3-Hydroxyadipyl-CoA (R06942, EC 4.2.1.17). Catalysed by enoyl-CoA hydratase: GKZ92_03910, GKZ92_15935, GKZ92_19875; 3-hydroxyacyl-CoA dehydrogenase / enoyl-CoA hydratase / 3-hydroxybutyryl-CoA epimerase: GKZ92_21280.
8. (3S)-3-Hydroxyadipyl-CoA <=> 3-Oxoadipyl-CoA. (3S)-3-Hydroxyadipyl-CoA + NAD+ <=> 3-Oxoadipyl-CoA + NADH + H+ (R06941, EC 1.1.1.157, 1.1.1.35). Catalysed by 3-hydroxybutyryl-CoA dehydrogenase: GKZ92_03085, GKZ92_03315, GKZ92_19500; 3-hydroxyacyl-CoA dehydrogenase / enoyl-CoA hydratase / 3-hydroxybutyryl-CoA epimerase: GKZ92_21280.
9. 3-Oxoadipyl-CoA <=> Succinyl-CoA. Succinyl-CoA + Acetyl-CoA <=> CoA + 3-Oxoadipyl-CoA (R00829, EC 2.3.1.16). Catalysed by acetyl-CoA acyltransferase: GKZ92_05800, GKZ92_07160, GKZ92_10735, GKZ92_15250, GKZ92_20355.

Riboflavin biosynthesis, plants and bacteria, GTP => riboflavin/FMN/FAD (module M00125, partly present):
1. GTP <=> 2,5-Diamino-6-(5-phospho-D-ribosylamino)pyrimidin-4(3H)-one. GTP + 4 H2O <=> Formate + 2,5-Diamino-6-(5-phospho-D-ribosylamino)pyrimidin-4(3H)-one + 2 Orthophosphate (R00425, EC 3.5.4.25). Catalysed by 3,4-dihydroxy 2-butanone 4-phosphate synthase / GTP cyclohydrolase II: GKZ92_07920, GKZ92_12280, GKZ92_16210, GKZ92_20465, GKZ92_21970.
2. 2,5-Diamino-6-(5-phospho-D-ribosylamino)pyrimidin-4(3H)-one <=> 5-Amino-6-(5'-phosphoribosylamino)uracil. 2,5-Diamino-6-(5-phospho-D-ribosylamino)pyrimidin-4(3H)-one + H2O <=> 5-Amino-6-(5'-phosphoribosylamino)uracil + Ammonia (R03459, EC 3.5.4.26). Catalysed by diaminohydroxyphosphoribosylaminopyrimidine deaminase / 5-amino-6-(5-phosphoribosylamino)uracil reductase: ribD (GKZ92_12290).
3. 5-Amino-6-(5'-phosphoribosylamino)uracil <=> 5-Amino-6-(5'-phospho-D-ribitylamino)uracil. 5-Amino-6-(5'-phospho-D-ribitylamino)uracil + NADP+ <=> 5-Amino-6-(5'-phosphoribosylamino)uracil + NADPH + H+ (R03458, EC 1.1.1.193). Catalysed by diaminohydroxyphosphoribosylaminopyrimidine deaminase / 5-amino-6-(5-phosphoribosylamino)uracil reductase: ribD.
4. 5-Amino-6-(5'-phospho-D-ribitylamino)uracil <=> 5-Amino-6-(1-D-ribitylamino)uracil. Reaction R07280.
5. New starting compound: D-Ribulose 5-phosphate <=> L-3,4-Dihydroxybutan-2-one 4-phosphate. D-Ribulose 5-phosphate <=> L-3,4-Dihydroxybutan-2-one 4-phosphate + Formate (R07281, EC 4.1.99.12). Catalysed by 3,4-dihydroxy 2-butanone 4-phosphate synthase / GTP cyclohydrolase II: GKZ92_07920, GKZ92_12280, GKZ92_16210, GKZ92_20465, GKZ92_21970.
6. 5-Amino-6-(1-D-ribitylamino)uracil + L-3,4-Dihydroxybutan-2-one 4-phosphate <=> 6,7-Dimethyl-8-(D-ribityl)lumazine. 5-Amino-6-(1-D-ribitylamino)uracil + L-3,4-Dihydroxybutan-2-one 4-phosphate <=> 6,7-Dimethyl-8-(D-ribityl)lumazine + 2 H2O + Orthophosphate (R04457, EC 2.5.1.78). Catalysed by 6,7-dimethyl-8-ribityllumazine synthase: GKZ92_12275.
7. 6,7-Dimethyl-8-(D-ribityl)lumazine <=> Riboflavin. 2 6,7-Dimethyl-8-(D-ribityl)lumazine <=> Riboflavin + 5-Amino-6-(1-D-ribitylamino)uracil (R00066, EC 2.5.1.9). Catalysed by riboflavin synthase: GKZ92_12285.
8. Riboflavin <=> FMN. ATP + Riboflavin <=> ADP + FMN (R00549, EC 2.7.1.26). Catalysed by riboflavin kinase / FMN adenylyltransferase: GKZ92_13350.
9. FMN <=> FAD. ATP + FMN <=> Diphosphate + FAD (R00161, EC 2.7.7.2). Catalysed by riboflavin kinase / FMN adenylyltransferase: GKZ92_13350.

Menaquinone biosynthesis, chorismate (+ polyprenyl-PP) => menaquinol (module M00116, partly present):
1. Chorismate <=> Isochorismate (R01717, EC 5.4.4.2). Catalysed by isochorismate synthase: GKZ92_19130.
2. Isochorismate <=> 2-Succinyl-5-enolpyruvyl-6-hydroxy-3-cyclohexene-1-carboxylate. Isochorismate + 2-Oxoglutarate <=> 2-Succinyl-5-enolpyruvyl-6-hydroxy-3-cyclohexene-1-carboxylate + CO2 (R08165, EC 2.2.1.9). Catalysed by 2-succinyl-5-enolpyruvyl-6-hydroxy-3-cyclohexene-1-carboxylate synthase: GKZ92_04880.
3. 2-Succinyl-5-enolpyruvyl-6-hydroxy-3-cyclohexene-1-carboxylate <=> (1R,6R)-6-Hydroxy-2-succinylcyclohexa-2,4-diene-1-carboxylate. Reaction R08166.
4. (1R,6R)-6-Hydroxy-2-succinylcyclohexa-2,4-diene-1-carboxylate <=> 2-Succinylbenzoate. 2-Succinylbenzoate + H2O <=> (1R,6R)-6-Hydroxy-2-succinylcyclohexa-2,4-diene-1-carboxylate (R04031, EC 4.2.1.113). Catalysed by o-succinylbenzoate synthase: GKZ92_18185.
5. 2-Succinylbenzoate <=> 2-Succinylbenzoyl-CoA. ATP + 2-Succinylbenzoate + CoA <=> AMP + Diphosphate + 2-Succinylbenzoyl-CoA (R04030, EC 6.2.1.26). Catalysed by o-succinylbenzoate---CoA ligase: GKZ92_04680.
6. 2-Succinylbenzoyl-CoA <=> 1,4-Dihydroxy-2-naphthoyl-CoA. 2-Succinylbenzoyl-CoA <=> 1,4-Dihydroxy-2-naphthoyl-CoA + H2O (R07263, EC 4.1.3.36). Catalysed by naphthoate synthase: GKZ92_04825, GKZ92_09500.
7. 1,4-Dihydroxy-2-naphthoyl-CoA <=> 1,4-Dihydroxy-2-naphthoate. 1,4-Dihydroxy-2-naphthoyl-CoA + H2O <=> 1,4-Dihydroxy-2-naphthoate + CoA (R07262, EC 3.1.2.28). Catalysed by 1,4-dihydroxy-2-naphthoyl-CoA hydrolase: GKZ92_10475.
8. 1,4-Dihydroxy-2-naphthoate + all-trans-Polyprenyl diphosphate <=> Demethylmenaquinol. all-trans-Polyprenyl diphosphate + 1,4-Dihydroxy-2-naphthoate <=> Demethylmenaquinol + Diphosphate + CO2 (R10757, EC 2.5.1.74). Catalysed by 1,4-dihydroxy-2-naphthoate polyprenyltransferase: GKZ92_04670.
9. Demethylmenaquinol <=> Menaquinol. Demethylmenaquinol + S-Adenosyl-L-methionine <=> Menaquinol + S-Adenosyl-L-homocysteine (R09736, EC 2.1.1.163). Catalysed by demethylmenaquinone methyltransferase / 2-methoxy-6-polyprenyl-1,4-benzoquinol methylase: GKZ92_04900.

Shikimate pathway, phosphoenolpyruvate + erythrose-4P => chorismate (module M00022, partly present):
1. Phosphoenolpyruvate + D-Erythrose 4-phosphate <=> 2-Dehydro-3-deoxy-D-arabino-heptonate 7-phosphate. Phosphoenolpyruvate + D-Erythrose 4-phosphate + H2O <=> 2-Dehydro-3-deoxy-D-arabino-heptonate 7-phosphate + Orthophosphate (R01826, EC 2.5.1.54). Catalysed by 3-deoxy-7-phosphoheptulonate synthase: GKZ92_07710, GKZ92_14580.
2. 2-Dehydro-3-deoxy-D-arabino-heptonate 7-phosphate <=> 3-Dehydroquinate. 2-Dehydro-3-deoxy-D-arabino-heptonate 7-phosphate <=> 3-Dehydroquinate + Orthophosphate (R03083, EC 4.2.3.4). Catalysed by 3-dehydroquinate synthase: GKZ92_12435.
3. 3-Dehydroquinate <=> 3-Dehydroshikimate. 3-Dehydroquinate <=> 3-Dehydroshikimate + H2O (R03084, EC 4.2.1.10). Catalysed by 3-dehydroquinate dehydratase II: aroQ (GKZ92_01335).
